universal_model_io (krotlkpt/D_glgC_FBA): Carnitine shuttle
Organism: an organism or community that the file does not name
113 reactions.
The model file names no subsystems; reactions are grouped by the subsystem or pathway that their identifiers have in BiGG, VMH, KEGG or MetaCyc, so a group may be only a fragment of its pathway.

reaction | equation | compartment | EC | gene rule | PMID
Carnitine O-aceyltransferase, peroxisomal | L-Carnitine + Propanoyl-CoA => Coenzyme A + Propionyl-carnitine | peroxisome | - | - | -
Transport into the cytosol from peroxisome (carnitine) | Propionyl-carnitine [peroxisome] => Propionyl-carnitine [cytosol] | several | - | - | -
Transport into the mitochondria from cytosol (carnitine) | Propionyl-carnitine [cytosol] => Propionyl-carnitine [mitochondrion] | several | - | - | -
Carnitine O-aceyltransferase, mitochondrial | Coenzyme A + Propionyl-carnitine => L-Carnitine + Propanoyl-CoA | mitochondrion | - | - | -
Malonyl carnitine transport into mitochondria | Malonyl-Carnitin [cytosol] => Malonyl-Carnitin [mitochondrion] | several | - | - | -
C8:0 acylcarnitine transport to mitochondria | Octanoyl carnitine [cytosol] => Octanoyl carnitine [mitochondrion] | several | - | - | -
Carnitine O acetyltransferase | Acetyl-CoA + L-Carnitine => O Acetylcarnitine C9H17NO4 + Coenzyme A | cytosol | 2.3.1.7 | - | -
Transport into the mitochondria (carnitine) | Adrenyl carnitine [cytosol] => Adrenyl carnitine [mitochondrion] | several | - | - | -
Carnitine transferase | Adrenyl carnitine + Coenzyme A => Adrenyl coenzyme A + L-Carnitine | mitochondrion | - | - | -
Carnitine transferase | Arachidyl carnitine + Coenzyme A => Arachidyl coenzyme A + L-Carnitine | mitochondrion | - | - | -
Carnitine O-palmitoyltransferase | L-Carnitine + Palmitoyl-CoA (n-C16:0CoA) => Coenzyme A + L-Palmitoylcarnitine | cytosol | 2.3.1.21 | - | -
C160 transport into the mitochondria | L-Palmitoylcarnitine [cytosol] => L-Palmitoylcarnitine [mitochondrion] | several | - | - | -
C160 transport into the mitochondria | Coenzyme A + L-Palmitoylcarnitine => L-Carnitine + Palmitoyl-CoA (n-C16:0CoA) | mitochondrion | 2.3.1.21 | - | -
C160 reverse | Coenzyme A + L-Palmitoylcarnitine => L-Carnitine + Palmitoyl-CoA (n-C16:0CoA) | cytosol | 2.3.1.21 | - | -
Carnitine O-palmitoyltransferase | L-Carnitine + Hexadecenoyl-CoA (n-C16:1CoA) => Coenzyme A + Hexadecenoyl carnitine | cytosol | - | - | -
C161 transport into the mitochondria | Hexadecenoyl carnitine [cytosol] => Hexadecenoyl carnitine [mitochondrion] | several | - | - | -
C161 transport into the mitochondria | Coenzyme A + Hexadecenoyl carnitine => L-Carnitine + Hexadecenoyl-CoA (n-C16:1CoA) | mitochondrion | - | - | -
Carnitine octadecenoyl transferase | L-Carnitine + Octadecenoyl-CoA (n-C18:1CoA) => Coenzyme A + Octadecenoyl carnitine | cytosol | - | - | -
C181 transport into the mitochondria | Octadecenoyl carnitine [cytosol] => Octadecenoyl carnitine [mitochondrion] | several | - | - | -
Carnitine octadecenoyl transferase | Coenzyme A + Octadecenoyl carnitine => L-Carnitine + Octadecenoyl-CoA (n-C18:1CoA) | mitochondrion | - | - | -
Carnitine octadecenoyl transferase | Coenzyme A + Octadecenoyl carnitine => L-Carnitine + Octadecenoyl-CoA (n-C18:1CoA) | cytosol | - | - | -
Carnitine C20:4 transferase | C20:4-CoA + L-Carnitine => C20:4 carnitine + Coenzyme A | cytosol | - | - | -
Arachidonic acid transport into the mitochondria | C20:4 carnitine [cytosol] => C20:4 carnitine [mitochondrion] | several | - | - | -
Arachidonic acid transport into the mitochondria | C20:4 carnitine + Coenzyme A => C20:4-CoA + L-Carnitine | mitochondrion | - | - | -
Carnitine C22:6 transferase | Cervonyl coenzyme A + L-Carnitine => Cervonyl carnitine + Coenzyme A | cytosol | - | - | -
C226 transport into the mitochondria | Cervonyl carnitine [cytosol] => Cervonyl carnitine [mitochondrion] | several | - | - | -
C226 transport into the mitochondria | Cervonyl carnitine + Coenzyme A => Cervonyl coenzyme A + L-Carnitine | mitochondrion | - | - | -
Carnitine O-palmitoyltransferase | Clupanodonyl CoA + L-Carnitine => Clupanodonyl carnitine + Coenzyme A | cytosol | - | - | -
Transport into the mitochondria (carnitine) | Clupanodonyl carnitine [cytosol] => Clupanodonyl carnitine [mitochondrion] | several | - | - | -
Carnitine transferase | Clupanodonyl carnitine + Coenzyme A => Clupanodonyl CoA + L-Carnitine | mitochondrion | - | - | -
Carnitine O-palmitoyltransferase | L-Carnitine + Docosa-4,7,10,13,16-pentaenoyl coenzyme A => Coenzyme A + Docosa-4,7,10,13,16-pentaenoyl carnitine | cytosol | - | - | -
Transport into the mitochondria (carnitine) | Docosa-4,7,10,13,16-pentaenoyl carnitine [cytosol] => Docosa-4,7,10,13,16-pentaenoyl carnitine [mitochondrion] | several | - | - | -
Carnitine transferase | Coenzyme A + Docosa-4,7,10,13,16-pentaenoyl carnitine => L-Carnitine + Docosa-4,7,10,13,16-pentaenoyl coenzyme A | mitochondrion | - | - | -
Carnitine O-palmitoyltransferase | L-Carnitine + Dihomo-gamma-linolenyl coenzyme A => Coenzyme A + Dihomo-gamma-linolenyl carnitine | cytosol | - | - | -
Transport into the mitochondria (carnitine) | Dihomo-gamma-linolenyl carnitine [cytosol] => Dihomo-gamma-linolenyl carnitine [mitochondrion] | several | - | - | -
Carnitine transferase | Coenzyme A + Dihomo-gamma-linolenyl carnitine => L-Carnitine + Dihomo-gamma-linolenyl coenzyme A | mitochondrion | - | - | -
DMNONCOACRNCPT1 | L-Carnitine + 4,8 dimethylnonanoyl-CoA => Coenzyme A + 4,8 dimethylnonanoyl carnitine | cytosol | - | - | -
4,8 dimethylnonanoyl crn transport | 4,8 dimethylnonanoyl carnitine [cytosol] => 4,8 dimethylnonanoyl carnitine [mitochondrion] | several | - | - | -
Carnitine O-palmitoyltransferase | L-Carnitine + Trans-Octadec-2-enoyl-CoA => Coenzyme A + Elaidic carnitine | cytosol | - | - | -
Transport into the mitochondria (carnitine) | Elaidic carnitine [cytosol] => Elaidic carnitine [mitochondrion] | several | - | - | -
Carnitine transferase | Coenzyme A + Elaidic carnitine => L-Carnitine + Trans-Octadec-2-enoyl-CoA | mitochondrion | - | - | -
Carnitine fatty-acyl transferase | L-Carnitine + Heptadecanoyl coa => Coenzyme A + Heptadecanoyl carnitine | cytosol | - | - | -
Heptadecanoate transport into the mitochondria | Heptadecanoyl carnitine [cytosol] => Heptadecanoyl carnitine [mitochondrion] | several | - | - | -
Heptadecanoate transport into the mitochondria | Coenzyme A + Heptadecanoyl carnitine => L-Carnitine + Heptadecanoyl coa | mitochondrion | - | - | -
Carnitine O-palmitoyltransferase | L-Carnitine + Lignocericyl coenzyme A => Coenzyme A + Lignoceryl carnitine | cytosol | - | - | -
Transport into the mitochondria (carnitine) | Lignoceryl carnitine [cytosol] => Lignoceryl carnitine [mitochondrion] | several | - | - | -
Transport into the mitochondria (carnitine) | Coenzyme A + Lignoceryl carnitine => L-Carnitine + Lignocericyl coenzyme A | mitochondrion | - | - | -
Carnitine O-palmitoyltransferase | L-Carnitine + Linoelaidyl coenzyme A => Coenzyme A + Linoelaidyl carnitine | cytosol | - | - | -
Transport into the mitochondria (carnitine) | Linoelaidyl carnitine [cytosol] => Linoelaidyl carnitine [mitochondrion] | several | - | - | -
Carnitine transferase | Coenzyme A + Linoelaidyl carnitine => L-Carnitine + Linoelaidyl coenzyme A | mitochondrion | - | - | -
Carnitine O-palmitoyltransferase | L-Carnitine + Linoleic coenzyme A => Coenzyme A + Linoleyl carnitine | cytosol | - | - | -
Transport into the mitochondria (carnitine) | Linoleyl carnitine [cytosol] => Linoleyl carnitine [mitochondrion] | several | - | - | -
Carnitine transferase | Coenzyme A + Linoleyl carnitine => L-Carnitine + Linoleic coenzyme A | mitochondrion | - | - | -
Carnitine O-palmitoyltransferase | L-Carnitine + Alpha-Linolenoyl-CoA => Coenzyme A + Alpha-linolenyl carnitine | cytosol | - | - | -
Transport into the mitochondria (carnitine) | Alpha-linolenyl carnitine [cytosol] => Alpha-linolenyl carnitine [mitochondrion] | several | - | - | -
Carnitine transferase | Coenzyme A + Alpha-linolenyl carnitine => L-Carnitine + Alpha-Linolenoyl-CoA | mitochondrion | - | - | -
Carnitine O-palmitoyltransferase | L-Carnitine + Nervonyl coenzyme A => Coenzyme A + Nervonyl carnitine | cytosol | - | - | -
Transport into the mitochondria (carnitine) | Nervonyl carnitine [cytosol] => Nervonyl carnitine [mitochondrion] | several | - | - | -
Carnitine transferase | Coenzyme A + Nervonyl carnitine => L-Carnitine + Nervonyl coenzyme A | mitochondrion | - | - | -
Carnitine fatty-acyl transferase | Rtotal2coa c + L-Carnitine => Rtotal2crn c + Coenzyme A | cytosol | - | - | -
R group transport into the mitochondria | Rtotal2crn c [cytosol] => Rtotal2crn c [mitochondrion] | several | - | - | -
R group transport into the mitochondria | Rtotal2crn c + Coenzyme A => Rtotal2coa c + L-Carnitine | mitochondrion | - | - | -
Carnitine fatty-acyl transferase | Rtotal3coa c + L-Carnitine => Rtotal3crn c + Coenzyme A | cytosol | - | - | -
R group transport into the mitochondria | Rtotal3crn c [cytosol] => Rtotal3crn c [mitochondrion] | several | - | - | -
R group transport into the mitochondria | Rtotal3crn c + Coenzyme A => Rtotal3coa c + L-Carnitine | mitochondrion | - | - | -
Carnitine fatty-acyl transferase | Rtotalcoa c + L-Carnitine => Rtotalcrn c + Coenzyme A | cytosol | - | - | -
R group transport into the mitochondria | Rtotalcrn c [cytosol] => Rtotalcrn c [mitochondrion] | several | - | - | -
R group transport into the mitochondria | Rtotalcrn c + Coenzyme A => Rtotalcoa c + L-Carnitine | mitochondrion | - | - | -
Carnitine O-palmitoyltransferase | L-Carnitine + Stearidonyl coenzyme A => Coenzyme A + Stearidonyl carnitine | cytosol | - | - | -
Transport into the mitochondria (carnitine) | Stearidonyl carnitine [cytosol] => Stearidonyl carnitine [mitochondrion] | several | - | - | -
Carnitine transferase | Coenzyme A + Stearidonyl carnitine => L-Carnitine + Stearidonyl coenzyme A | mitochondrion | - | - | -
Carnitine O-palmitoyltransferase | L-Carnitine + Tetradecanoyl-CoA (n-C14:0CoA) => Coenzyme A + Tetradecanoyl carnitine | cytosol | - | - | -
Transport into the mitochondria (carnitine) | Tetradecanoyl carnitine [cytosol] => Tetradecanoyl carnitine [mitochondrion] | several | - | - | -
Carnitine transferase | Coenzyme A + Tetradecanoyl carnitine => L-Carnitine + Tetradecanoyl-CoA (n-C14:0CoA) | mitochondrion | - | - | -
Carnitine O-palmitoyltransferase | Adrenyl coenzyme A + L-Carnitine => Adrenyl carnitine + Coenzyme A | cytosol | - | - | -
Carnitine transferase | Arachidyl coenzyme A + L-Carnitine => Arachidyl carnitine + Coenzyme A | cytosol | - | - | -
Transport into the mitochondria (carnitine) | Arachidyl carnitine [cytosol] => Arachidyl carnitine [mitochondrion] | several | - | - | -
Carnitine O-palmitoyltransferase | L-Carnitine + Trans-Hexadec-2-enoyl-CoA => Coenzyme A + Trans-Hexadec-2-enoyl carnitine | cytosol | - | - | -
C161 transport into the mitochondria | Trans-Hexadec-2-enoyl carnitine [cytosol] => Trans-Hexadec-2-enoyl carnitine [mitochondrion] | several | - | - | -
C161 transport into the mitochondria | Coenzyme A + Trans-Hexadec-2-enoyl carnitine => L-Carnitine + Trans-Hexadec-2-enoyl-CoA | mitochondrion | - | - | -
Carnitine O-stearoyl transferase | L-Carnitine + Stearoyl-CoA (n-C18:0CoA) => Coenzyme A + Stearoylcarnitine | cytosol | - | - | -
C180 transport into the mitochondria | Stearoylcarnitine [cytosol] => Stearoylcarnitine [mitochondrion] | several | - | - | -
Carnitine O-stearoyl transferase | Coenzyme A + Stearoylcarnitine => L-Carnitine + Stearoyl-CoA (n-C18:0CoA) | mitochondrion | - | - | -
Carnitine fatty-acyl transferase | L-Carnitine + 2,6 dimethylheptanoyl-CoA => Coenzyme A + 2,6 dimethylheptanoyl carnitine | cytosol | - | - | -
2,6 dimethylheptanoyl crn transport | 2,6 dimethylheptanoyl carnitine [cytosol] => 2,6 dimethylheptanoyl carnitine [mitochondrion] | several | - | - | -
2,6 dimethylheptanoly CoA carnitine transferase | Coenzyme A + 2,6 dimethylheptanoyl carnitine => L-Carnitine + 2,6 dimethylheptanoyl-CoA | mitochondrion | - | - | -
Carnitine O-palmitoyltransferase | L-Carnitine + Eicosatetranoyl coenzyme A => Coenzyme A + Eicosatetranoyl carnitine | cytosol | - | - | -
Transport into the mitochondria (carnitine) | Eicosatetranoyl carnitine [cytosol] => Eicosatetranoyl carnitine [mitochondrion] | several | - | - | -
Carnitine transferase | Coenzyme A + Eicosatetranoyl carnitine => L-Carnitine + Eicosatetranoyl coenzyme A | mitochondrion | - | - | -
Carnitine O-palmitoyltransferase | L-Carnitine + Hexacosanoyl CoA n C260CoA C47H82N7O17P3S => Coenzyme A + Hexacosanoyl carnitine | cytosol | - | - | -
Transport into the mitochondria (carnitine) | Hexacosanoyl carnitine [cytosol] => Hexacosanoyl carnitine [mitochondrion] | several | - | - | -
Carnitine transferase | Coenzyme A + Hexacosanoyl carnitine => L-Carnitine + Hexacosanoyl CoA n C260CoA C47H82N7O17P3S | mitochondrion | - | - | -
Carnitine O-palmitoyltransferase | L-Carnitine + Gamma-linolenoyl-CoA => Coenzyme A + Gamma-linolenyl carnitine | cytosol | - | - | -
Transport into the mitochondria (carnitine) | Gamma-linolenyl carnitine [cytosol] => Gamma-linolenyl carnitine [mitochondrion] | several | - | - | -
Carnitine transferase | Coenzyme A + Gamma-linolenyl carnitine => L-Carnitine + Gamma-linolenoyl-CoA | mitochondrion | - | - | -
Carnitine fatty-acyl transferase | L-Carnitine + Pentadecanoyl Coenzyme A => Coenzyme A + Pendtadenoyl carnitine | cytosol | - | - | -
Pentadecanoate transport into the mitochondria | Pendtadenoyl carnitine [cytosol] => Pendtadenoyl carnitine [mitochondrion] | several | - | - | -
Pentadecanoate transport into the mitochondria | Coenzyme A + Pendtadenoyl carnitine => L-Carnitine + Pentadecanoyl Coenzyme A | mitochondrion | - | - | -
Carnitine O-palmitoyltransferase | L-Carnitine + Tetracosapentaenoyl coenzyme A, n-3 => Coenzyme A + Tetracosapentaenoyl carnitine | cytosol | - | - | -
Transport into the mitochondria (carnitine) | Tetracosapentaenoyl carnitine [cytosol] => Tetracosapentaenoyl carnitine [mitochondrion] | several | - | - | -
Carnitine transferase | Coenzyme A + Tetracosapentaenoyl carnitine => L-Carnitine + Tetracosapentaenoyl coenzyme A, n-3 | mitochondrion | - | - | -
Carnitine O-palmitoyltransferase | L-Carnitine + Tetracosapentaenoyl coenzyme A, n-6 => Coenzyme A + Tetracosapentaenoyl carnitine | cytosol | - | - | -
Transport into the mitochondria (carnitine) | Tetracosapentaenoyl carnitine [cytosol] => Tetracosapentaenoyl carnitine [mitochondrion] | several | - | - | -
Carnitine transferase | Coenzyme A + Tetracosapentaenoyl carnitine => L-Carnitine + Tetracosapentaenoyl coenzyme A, n-6 | mitochondrion | - | - | -
Carnitine O-palmitoyltransferase | L-Carnitine + Tetracosatetraenoyl coenzyme A => Coenzyme A + Tetracosatetraenoyl carnitine | cytosol | - | - | -
Transport into the mitochondria (carnitine) | Tetracosatetraenoyl carnitine [cytosol] => Tetracosatetraenoyl carnitine [mitochondrion] | several | - | - | -
Carnitine transferase | Coenzyme A + Tetracosatetraenoyl carnitine => L-Carnitine + Tetracosatetraenoyl coenzyme A | mitochondrion | - | - | -
Carnitine O-palmitoyltransferase | L-Carnitine + Timnodonyl coenzyme A => Coenzyme A + Timnodonyl carnitine | cytosol | - | - | -
Transport into the mitochondria (carnitine) | Timnodonyl carnitine [cytosol] => Timnodonyl carnitine [mitochondrion] | several | - | - | -
Carnitine transferase | Coenzyme A + Timnodonyl carnitine => L-Carnitine + Timnodonyl coenzyme A | mitochondrion | - | - | -
Carnitine O-palmitoyltransferase | L-Carnitine + Vaccenyl coenzyme A => Coenzyme A + Vaccenyl carnitine | cytosol | - | - | -
Transport into the mitochondria (carnitine) | Vaccenyl carnitine [cytosol] => Vaccenyl carnitine [mitochondrion] | several | - | - | -
Carnitine transferase | Coenzyme A + Vaccenyl carnitine => L-Carnitine + Vaccenyl coenzyme A | mitochondrion | - | - | -